A KEGG organism pathway
Organism: Roseovarius faecimaris (Prokaryotes > Bacteria > Alphaproteobacteria > Roseovarius) (part 6 of 8)
The steps and any description are KEGG's general ones. This genome's genes are matched to them by orthology.

Further reactions:
* Methylmalonate <=> (R)-Methylmalonyl-CoA. Methylmalonate + CoA + ATP <=> (R)-Methylmalonyl-CoA + AMP + Diphosphate (R03383, EC 6.2.1.-). Catalysed by malonyl-CoA/methylmalonyl-CoA synthetase: EI983_02525.
* L-Glutamate <=> L-Glutamine. L-Glutamine + H2O <=> L-Glutamate + Ammonia (R00256, EC 3.5.1.2, 6.3.5.5). Catalysed by carbamoyl-phosphate synthase large subunit: EI983_05010; carbamoyl-phosphate synthase small subunit: EI983_05260; phosphoribosylformylglycinamidine synthase subunit PurQ / glutaminase: purQ.
* L-Glutamate <=> D-Glutamate (R00260, EC 5.1.1.3). Catalysed by glutamate racemase: EI983_07250.
* 2-Oxoglutarate <=> L-Glutamate. 2 L-Glutamate + NADP+ <=> L-Glutamine + 2-Oxoglutarate + NADPH + H+ (R00114, EC 1.4.1.13). Catalysed by glutamate synthase (NADPH) large chain: EI983_18080; glutamate synthase (NADPH) small chain: EI983_18085.
* L-Glutamate <=> (S)-1-Pyrroline-5-carboxylate. (S)-1-Pyrroline-5-carboxylate + NAD+ + 2 H2O <=> L-Glutamate + NADH + H+ (R00707, EC 1.2.1.88). Catalysed by RHH-type transcriptional regulator, proline utilization regulon repressor / proline dehydrogenase / delta 1-pyrroline-5-carboxylate dehydrogenase: putA.
* 2-Oxoglutarate <=> L-Glutamate. L-Glutamate + NAD+ + H2O <=> 2-Oxoglutarate + Ammonia + NADH + H+ (R00243, EC 1.4.1.3). Catalysed by glutamate dehydrogenase (NAD(P)+): EI983_12500.
* Glyoxylate <=> Glycolate. Glycolate + NADP+ <=> Glyoxylate + NADPH + H+ (R00465, EC 1.1.1.79). Catalysed by glyoxylate/hydroxypyruvate reductase: EI983_03295.
* (4R)-4-Hydroxy-2-oxoglutarate <=> L-erythro-4-Hydroxyglutamate. L-erythro-4-Hydroxyglutamate + 2-Oxoglutarate <=> (4R)-4-Hydroxy-2-oxoglutarate + L-Glutamate (R05052, EC 2.6.1.1). Catalysed by aspartate aminotransferase: EI983_05875; aspartate aminotransferase: EI983_16690.
* L-erythro-4-Hydroxyglutamate <=> L-1-Pyrroline-3-hydroxy-5-carboxylate. L-1-Pyrroline-3-hydroxy-5-carboxylate + NAD+ + 2 H2O <=> L-erythro-4-Hydroxyglutamate + NADH + H+ (R04444, EC 1.2.1.88). Catalysed by RHH-type transcriptional regulator, proline utilization regulon repressor / proline dehydrogenase / delta 1-pyrroline-5-carboxylate dehydrogenase: putA.
* L-erythro-4-Hydroxyglutamate <=> L-1-Pyrroline-3-hydroxy-5-carboxylate. L-1-Pyrroline-3-hydroxy-5-carboxylate + NADP+ + 2 H2O <=> L-erythro-4-Hydroxyglutamate + NADPH + H+ (R04445, EC 1.2.1.88). Catalysed by RHH-type transcriptional regulator, proline utilization regulon repressor / proline dehydrogenase / delta 1-pyrroline-5-carboxylate dehydrogenase: putA.
* L-erythro-4-Hydroxyglutamate <=> L-4-Hydroxyglutamate semialdehyde. L-erythro-4-Hydroxyglutamate + NADH + H+ <=> L-4-Hydroxyglutamate semialdehyde + NAD+ + H2O (R05051, EC 1.2.1.88). Catalysed by RHH-type transcriptional regulator, proline utilization regulon repressor / proline dehydrogenase / delta 1-pyrroline-5-carboxylate dehydrogenase: putA.
* (4R)-4-Hydroxy-2-oxoglutarate <=> L-erythro-4-Hydroxyglutamate. D-Aspartate + (4R)-4-Hydroxy-2-oxoglutarate <=> Oxaloacetate + L-erythro-4-Hydroxyglutamate (R05053, EC 2.6.1.21). Catalysed by D-alanine transaminase: EI983_00690.
* Glyoxylate <=> Glycolate. Glycolate + Acceptor <=> Glyoxylate + Reduced acceptor (R00476, EC 1.1.99.14). Catalysed by glycolate dehydrogenase FAD-linked subunit: EI983_17260; glycolate dehydrogenase FAD-binding subunit: glcE; glycolate dehydrogenase iron-sulfur subunit: EI983_17245.
* L-Serine + Glyoxylate <=> Glycine + Hydroxypyruvate. L-Serine + Pyruvate <=> Hydroxypyruvate + L-Alanine (R00585, EC 2.6.1.51). Catalysed by alanine-glyoxylate transaminase / serine-glyoxylate transaminase / serine-pyruvate transaminase: EI983_03815, EI983_08285, EI983_13285.
* Glycine <=> L-2-Amino-3-oxobutanoic acid. Acetyl-CoA + Glycine <=> CoA + L-2-Amino-3-oxobutanoic acid (R00371, EC 2.3.1.29). Catalysed by glycine C-acetyltransferase: EI983_18040.
* Glycine <=> L-Threonine. L-Threonine <=> Glycine + Acetaldehyde (R00751, EC 4.1.2.48). Catalysed by threonine aldolase: EI983_03505.
* L-Threonine <=> L-2-Amino-3-oxobutanoic acid. L-Threonine + NAD+ <=> L-2-Amino-3-oxobutanoic acid + NADH + H+ (R01465, EC 1.1.1.103). Catalysed by threonine 3-dehydrogenase: EI983_18030.
* Ammonia <=> Hydroxylamine. Ammonia + NAD+ + H2O <=> Hydroxylamine + NADH + H+ (R00143, EC 1.7.99.1). Catalysed by nitrite reductase (NO-forming) / hydroxylamine reductase: EI983_08695.
* L-Aspartate <=> D-Aspartate (R00491, EC 5.1.1.13). Catalysed by aspartate racemase: EI983_02815.
* Pyruvate <=> (S)-Lactate. (S)-Lactate + 2 Ferricytochrome c <=> Pyruvate + 2 Ferrocytochrome c + 2 H+ (R00196, EC 1.1.2.3). Catalysed by L-lactate dehydrogenase (cytochrome): EI983_03855.
* Acetate <=> Acetyl adenylate. ATP + Acetate <=> Diphosphate + Acetyl adenylate (R00316, EC 6.2.1.1). Catalysed by acetyl-CoA synthetase: EI983_06710, acs.
* Acetyl adenylate <=> Acetyl-CoA. Acetyl adenylate + CoA <=> AMP + Acetyl-CoA (R00236, EC 6.2.1.1). Catalysed by acetyl-CoA synthetase: EI983_06710, acs.
* Acetaldehyde <=> Acetate. Acetaldehyde + NAD+ + H2O <=> Acetate + NADH + H+ (R00710, EC 1.2.1.3). Catalysed by aldehyde dehydrogenase (NAD+): EI983_11215, EI983_15095, EI983_16560.
* Acetaldehyde <=> Acetate. Acetaldehyde + NADP+ + H2O <=> Acetate + NADPH + H+ (R00711, EC 1.2.1.-). Catalysed by aldehyde dehydrogenase: EI983_11165.
* Phosphonoacetaldehyde <=> Phosphonoacetate. Phosphonoacetaldehyde + NAD+ + H2O <=> Phosphonoacetate + NADH + H+ (R04251, EC 1.2.1.-). Catalysed by phosphonoacetaldehyde dehydrogenase: phnY (EI983_15760).
* Phosphonoacetate <=> Acetate. Phosphonoacetate + H2O <=> Acetate + Orthophosphate (R00318, EC 3.11.1.2). Catalysed by phosphonoacetate hydrolase: phnA (EI983_15765).
* alpha-D-Ribose 1-methylphosphonate 5-triphosphate <=> alpha-D-Ribose 1-methylphosphonate 5-phosphate. alpha-D-Ribose 1-methylphosphonate 5-triphosphate + H2O <=> alpha-D-Ribose 1-methylphosphonate 5-phosphate + Diphosphate (R10186, EC 3.6.1.63). Catalysed by alpha-D-ribose 1-methylphosphonate 5-triphosphate diphosphatase: EI983_06200.
* alpha-D-Ribose 1,2-cyclic phosphate 5-phosphate <=> D-Ribose 1,5-bisphosphate. alpha-D-Ribose 1,2-cyclic phosphate 5-phosphate + H2O <=> D-Ribose 1,5-bisphosphate (R10205, EC 3.1.4.55). Catalysed by phosphoribosyl 1,2-cyclic phosphate phosphodiesterase: EI983_11705.
* Pyruvate <=> (R)-Lactate. (R)-Lactate + 2 Ferricytochrome c <=> Pyruvate + 2 Ferrocytochrome c + 2 H+ (R00197, EC 1.1.2.4). Catalysed by D-lactate dehydrogenase (cytochrome): EI983_06565.
* Pyruvate <=> Acetyl-CoA. Pyruvate + CoA + NAD+ <=> Acetyl-CoA + CO2 + NADH + H+ (R00209, EC 1.2.1.104). Catalysed by pyruvate dehydrogenase E1 component subunit alpha: pdhA (EI983_10885); pyruvate dehydrogenase E1 component subunit beta: EI983_10890; dihydrolipoyl dehydrogenase: lpdA; pyruvate dehydrogenase E2 component (dihydrolipoyllysine-residue acetyltransferase): EI983_10895.
* Pyruvate <=> (R)-Lactate. (R)-Lactate + NAD+ <=> Pyruvate + NADH + H+ (R00704, EC 1.1.1.28). Catalysed by D-lactate dehydrogenase (quinone): EI983_18980.
* Pyruvate <=> L-Cysteine. L-Cysteine + H2O <=> Hydrogen sulfide + Pyruvate + Ammonia (R00782, EC 4.4.1.13). Catalysed by cysteine-S-conjugate beta-lyase: EI983_14575.
* L-Cystine <=> Thiocysteine. L-Cystine + H2O <=> Pyruvate + Ammonia + Thiocysteine (R02408, EC 4.4.1.13). Catalysed by cysteine-S-conjugate beta-lyase: EI983_14575.
* L-Cysteate <=> 3-Sulfopyruvate. L-Cysteate + 2-Oxoglutarate <=> 3-Sulfopyruvate + L-Glutamate (R02433, EC 2.6.1.1). Catalysed by aspartate aminotransferase: EI983_05875; aspartate aminotransferase: EI983_16690.
* L-Cysteate <=> Pyruvate. L-Cysteate + H2O <=> Pyruvate + HSO3- + Ammonia (R07634, EC 4.4.1.25). Catalysed by L-cysteate sulfo-lyase: EI983_02810.
* Pyruvate <=> D-Alanine. D-Alanine + 2-Oxoglutarate <=> Pyruvate + D-Glutamate (R01148, EC 2.6.1.21). Catalysed by D-alanine transaminase: EI983_00690.
* D-Alanine <=> D-Alanyl-D-alanine. ATP + 2 D-Alanine <=> ADP + Orthophosphate + D-Alanyl-D-alanine (R01150, EC 6.3.2.4). Catalysed by D-alanine-D-alanine ligase: EI983_06525.
* Pyruvate <=> D-Alanine. D-Amino acid + Pyruvate <=> 2-Oxo acid + D-Alanine (R01344, EC 2.6.1.21). Catalysed by D-alanine transaminase: EI983_00690.
* Pyruvate <=> Mercaptopyruvate. Mercaptopyruvate + Thioredoxin <=> Hydrogen sulfide + Pyruvate + Thioredoxin disulfide (R03105, EC 2.8.1.2). Catalysed by thiosulfate/3-mercaptopyruvate sulfurtransferase: EI983_16685.
* 3-Sulfinylpyruvate <=> 3-Sulfino-L-alanine. 3-Sulfino-L-alanine + 2-Oxoglutarate <=> 3-Sulfinylpyruvate + L-Glutamate (R02619, EC 2.6.1.1). Catalysed by aspartate aminotransferase: EI983_05875; aspartate aminotransferase: EI983_16690.
* L-Cysteine + [Enzyme]-cysteine <=> [Enzyme]-S-sulfanylcysteine. [Enzyme]-cysteine + L-Cysteine <=> [Enzyme]-S-sulfanylcysteine + L-Alanine (R07460, EC 2.8.1.7). Catalysed by cysteine desulfurase: EI983_09270.
* Sulfoacetaldehyde <=> Acetyl phosphate. Sulfoacetaldehyde + Orthophosphate <=> Acetyl phosphate + Sulfite (R05651, EC 2.3.3.15). Catalysed by sulfoacetaldehyde acetyltransferase: xsc (EI983_01735).
* Taurine <=> Sulfoacetaldehyde. Taurine + Pyruvate <=> Sulfoacetaldehyde + L-Alanine (R05652, EC 2.6.1.77). Catalysed by taurine-pyruvate aminotransferase: EI983_01930.
* Pyruvate <=> (R)-Lactate. (R)-Lactate + Quinone <=> Pyruvate + Hydroquinone (R11591, EC 1.1.5.12). Catalysed by D-lactate dehydrogenase (quinone): EI983_18980.
* Mercaptopyruvate <=> L-Cysteine. L-Cysteine + 2-Oxoglutarate <=> Mercaptopyruvate + Glutamate (R00896, EC 2.6.1.1). Catalysed by aspartate aminotransferase: EI983_05875; aspartate aminotransferase: EI983_16690.
* Phosphoenolpyruvate <=> Pyruvate. Nucleoside triphosphate + Pyruvate <=> NDP + Phosphoenolpyruvate (R02320, EC 2.7.1.40). Catalysed by pyruvate kinase: pyk.
* Glycine + Glyoxylate <=> D-erythro-3-Hydroxyaspartate. D-erythro-3-Hydroxyaspartate <=> Glycine + Glyoxylate (R09718, EC 4.1.3.41). Catalysed by 3-hydroxy-D-aspartate aldolase: EI983_03805.
* Glyoxylate <=> Glycolate. Glycolate + NAD+ <=> Glyoxylate + NADH + H+ (R00717, EC 1.1.1.26). Catalysed by glyoxylate reductase: EI983_16230.
* 2-Oxoglutarate <=> Succinyl-CoA. 2-Oxoglutarate + CoA + NAD+ <=> Succinyl-CoA + CO2 + NADH + H+ (R08549, EC 1.2.1.105). Catalysed by 2-oxoglutarate dehydrogenase E1 component: EI983_02870; dihydrolipoyl dehydrogenase: lpdA; 2-oxoglutarate dehydrogenase E2 component (dihydrolipoamide succinyltransferase): odhB.
* D-Glutamate <=> D-Glutamine. D-Glutamine + H2O <=> D-Glutamate + Ammonia (R01579, EC 3.5.1.2). Catalysed by phosphoribosylformylglycinamidine synthase subunit PurQ / glutaminase: purQ.
* Long-chain acyl-[acyl-carrier protein] <=> 5'-Methylthioadenosine. Acyl-[acyl-carrier protein] + S-Adenosyl-L-methionine <=> Acyl-carrier protein + 5'-Methylthioadenosine + N-Acyl-L-homoserine lactone (R08940, EC 2.3.1.184). Catalysed by acyl homoserine lactone synthase: EI983_02570; acyl homoserine lactone synthase: EI983_03040.
* Succinate semialdehyde <=> 2,4-Dihydroxyhept-2-enedioate. Succinate semialdehyde + Pyruvate <=> 2,4-Dihydroxyhept-2-enedioate (R01647, EC 4.1.2.52). Catalysed by 4-hydroxy-2-oxoheptanedioate aldolase: EI983_15735.
* 2-Hydroxy-6-oxoocta-2,4,7-trienoate <=> 3-Vinylcatechol. 3-Vinylcatechol + Oxygen <=> 2-Hydroxy-6-oxoocta-2,4,7-trienoate (R05404, EC 1.13.11.2). Catalysed by catechol 2,3-dioxygenase: EI983_03140.
* 2-Methylpropanoyl-CoA <=> 2-Methylprop-2-enoyl-CoA. 2-Methylpropanoyl-CoA + Acceptor <=> 2-Methylprop-2-enoyl-CoA + Reduced acceptor (R02661, EC 1.3.8.7). Catalysed by acyl-CoA dehydrogenase: EI983_04445, EI983_09475, EI983_14365.
* 2-Methylprop-2-enoyl-CoA <=> (S)-3-Hydroxyisobutyryl-CoA. 2-Methylprop-2-enoyl-CoA + H2O <=> (S)-3-Hydroxyisobutyryl-CoA (R04224, EC 4.2.1.17). Catalysed by 3-hydroxyacyl-CoA dehydrogenase / enoyl-CoA hydratase / 3-hydroxybutyryl-CoA epimerase: EI983_06270.
* (S)-3-Hydroxyisobutyrate <=> (S)-Methylmalonate semialdehyde. (S)-3-Hydroxyisobutyrate + NAD+ <=> (S)-Methylmalonate semialdehyde + NADH + H+ (R05066, EC 1.1.1.31). Catalysed by 3-hydroxyisobutyrate dehydrogenase: EI983_07190, mmsB (EI983_10640), EI983_12525.
* (S)-Methylmalonate semialdehyde <=> Propanoyl-CoA. (S)-Methylmalonate semialdehyde + CoA + NAD+ <=> Propanoyl-CoA + CO2 + NADH + H+ (R00935, EC 1.2.1.27). Catalysed by malonate-semialdehyde dehydrogenase (acetylating) / methylmalonate-semialdehyde dehydrogenase: EI983_10615.
* (S)-Methylmalonate semialdehyde <=> Methylmalonate. (S)-Methylmalonate semialdehyde + NAD+ + H2O <=> Methylmalonate + NADH + H+ (R03869, EC 1.2.1.3). Catalysed by aldehyde dehydrogenase (NAD+): EI983_11215, EI983_15095, EI983_16560.
* D-Phenylalanine <=> Phenylpyruvate. D-Phenylalanine + 2-Oxoglutarate <=> Phenylpyruvate + D-Glutamate (R01582, EC 2.6.1.21). Catalysed by D-alanine transaminase: EI983_00690.
* 2-Phenylacetamide <=> Phenylacetic acid. 2-Phenylacetamide + H2O <=> Phenylacetic acid + Ammonia (R02540, EC 3.5.1.4). Catalysed by amidase: EI983_10290, EI983_11690.
* 3-Fumarylpyruvate <=> Fumarate + Pyruvate. 3-Fumarylpyruvate + H2O <=> Fumarate + Pyruvate (R01085, EC 3.7.1.20). Catalysed by fumarylpyruvate hydrolase: EI983_14405.
* L-Phenylalanine <=> 2-Phenylacetamide. L-Phenylalanine + Oxygen <=> 2-Phenylacetamide + CO2 (R00698, EC 1.11.1.21). Catalysed by catalase-peroxidase: katG (EI983_07615).
* 4-Coumaryl alcohol <=> p-Hydroxyphenyl lignin (R04007, EC 1.11.1.21). Catalysed by catalase-peroxidase: katG.
* Coniferyl alcohol <=> Guaiacyl lignin (R02596, EC 1.11.1.21). Catalysed by catalase-peroxidase: katG.
* Sinapyl alcohol <=> Syringyl lignin (R03919, EC 1.11.1.21). Catalysed by catalase-peroxidase: katG.
* Itaconate <=> Itaconyl-CoA. ATP + Itaconate + CoA <=> ADP + Orthophosphate + Itaconyl-CoA (R02404, EC 6.2.1.5). Catalysed by succinyl-CoA synthetase alpha subunit: sucD; succinyl-CoA synthetase beta subunit: EI983_02880.
* GTP <=> GMP. GTP + H2O <=> GMP + Diphosphate (R00426, EC 3.6.1.9). Catalysed by nucleoside triphosphate diphosphatase: EI983_08050.
* GTP <=> Guanosine 3'-diphosphate 5'-triphosphate. ATP + GTP <=> AMP + Guanosine 3'-diphosphate 5'-triphosphate (R00429, EC 2.7.6.5). Catalysed by GTP diphosphokinase / guanosine-3',5'-bis(diphosphate) 3'-diphosphatase: EI983_14500.
* Guanosine 3'-diphosphate 5'-triphosphate <=> Guanosine 3',5'-bis(diphosphate). Guanosine 3'-diphosphate 5'-triphosphate + H2O <=> Guanosine 3',5'-bis(diphosphate) + Orthophosphate (R03409, EC 3.6.1.11, 3.6.1.40). Catalysed by exopolyphosphatase / guanosine-5'-triphosphate,3'-diphosphate pyrophosphatase: EI983_05740, EI983_08920.
* Guanosine 3',5'-bis(diphosphate) <=> GDP. Guanosine 3',5'-bis(diphosphate) + H2O <=> GDP + Diphosphate (R00336, EC 3.1.7.2). Catalysed by GTP diphosphokinase / guanosine-3',5'-bis(diphosphate) 3'-diphosphatase: EI983_14500.
* GDP <=> GTP. GTP + Pyruvate <=> GDP + Phosphoenolpyruvate (R00430, EC 2.7.1.40). Catalysed by pyruvate kinase: pyk.
* Guanine <=> GMP. GMP + Diphosphate <=> Guanine + 5-Phospho-alpha-D-ribose 1-diphosphate (R01229, EC 2.4.2.22, 2.4.2.8). Catalysed by hypoxanthine phosphoribosyltransferase: hpt (EI983_09205); xanthine phosphoribosyltransferase: EI983_07370.
* Xanthine <=> Xanthosine 5'-phosphate. Xanthosine 5'-phosphate + Diphosphate <=> Xanthine + 5-Phospho-alpha-D-ribose 1-diphosphate (R02142, EC 2.4.2.22, 2.4.2.8). Catalysed by hypoxanthine phosphoribosyltransferase: hpt; xanthine phosphoribosyltransferase: EI983_07370.
* Xanthosine 5'-phosphate <=> Xanthosine. Xanthosine 5'-phosphate + H2O <=> Xanthosine + Orthophosphate (R02719, EC 3.1.3.5). Catalysed by 5'/3'-nucleotidase: surE; 5'-nucleotidase / UDP-sugar diphosphatase: EI983_06355.
* Xanthosine <=> Xanthine. Xanthosine + Orthophosphate <=> Xanthine + alpha-D-Ribose 1-phosphate (R02297, EC 2.4.2.1). Catalysed by purine-nucleoside phosphorylase: deoD.
* dGTP <=> dGMP. dGTP + H2O <=> dGMP + Diphosphate (R01855, EC 3.6.1.-). Catalysed by XTP/dITP diphosphohydrolase: rdgB (EI983_18470).
* dGTP <=> Deoxyguanosine. dGTP + H2O <=> Deoxyguanosine + Triphosphate (R01856, EC 3.1.5.1). Catalysed by dGTPase: EI983_10240.
* Deoxyguanosine <=> dGMP. dGMP + H2O <=> Deoxyguanosine + Orthophosphate (R01968, EC 3.1.3.5, 3.1.3.89). Catalysed by 5'/3'-nucleotidase: surE; 5'-nucleotidase: EI983_18640; 5'-nucleotidase / UDP-sugar diphosphatase: EI983_06355.
* Deoxyguanosine <=> Guanine. Deoxyguanosine + Orthophosphate <=> Guanine + 2-Deoxy-D-ribose 1-phosphate (R01969, EC 2.4.2.1). Catalysed by purine-nucleoside phosphorylase: deoD.
* Dihydrofolate <=> Folate. Dihydrofolate + NAD+ <=> Folate + NADH + H+ (R02235, EC 1.5.1.3). Catalysed by dihydrofolate reductase: EI983_05915.
* Folate <=> Tetrahydrofolate. Tetrahydrofolate + 2 NAD+ <=> Folate + 2 NADH + 2 H+ (R00937, EC 1.5.1.3). Catalysed by dihydrofolate reductase: EI983_05915.
* Folinic acid <=> 5,10-Methenyltetrahydrofolate. ATP + Folinic acid + H+ <=> ADP + Orthophosphate + 5,10-Methenyltetrahydrofolate (R02301, EC 6.3.3.2). Catalysed by 5-formyltetrahydrofolate cyclo-ligase: EI983_11320.
* Tetrahydrofolate <=> 10-Formyltetrahydrofolate. L-Methionyl-tRNA + 10-Formyltetrahydrofolate <=> Tetrahydrofolate + N-Formylmethionyl-tRNA (R03940, EC 2.1.2.9). Catalysed by methionyl-tRNA formyltransferase: EI983_14560.
* Tetrahydrofolate <=> 5,10-Methenyltetrahydrofolate. 5'-Phosphoribosylglycinamide + 5,10-Methenyltetrahydrofolate + H2O <=> 5'-Phosphoribosyl-N-formylglycinamide + Tetrahydrofolate (R04326, EC 2.1.2.2). Catalysed by phosphoribosylglycinamide formyltransferase 1: EI983_08405.
* Folate <=> Tetrahydrofolate. Tetrahydrofolate + 2 NADP+ <=> Folate + 2 NADPH + 2 H+ (R00940, EC 1.5.1.3). Catalysed by dihydrofolate reductase: EI983_05915.
* Dihydrofolate <=> Folate. Dihydrofolate + NADP+ <=> Folate + NADPH + H+ (R02236, EC 1.5.1.3). Catalysed by dihydrofolate reductase: EI983_05915.
* L-Methionine <=> Methanethiol. O-Acetyl-L-homoserine + Methanethiol <=> L-Methionine + Acetate (R00651, EC 2.5.1.49). Catalysed by O-acetylhomoserine (thiol)-lyase: EI983_12100.
* Methanethiol <=> Hydrogen sulfide. Methanethiol + Oxygen + H2O <=> Hydrogen sulfide + Formaldehyde + Hydrogen peroxide (R01851, EC 1.8.3.4). Catalysed by methanethiol oxidase: EI983_08630, EI983_14670.
* Thiosulfate <=> Sulfite. Thiosulfate + Cyanide ion <=> Sulfite + Thiocyanate (R01931, EC 2.8.1.1). Catalysed by thiosulfate/3-mercaptopyruvate sulfurtransferase: EI983_16685.
* AMP <=> Adenine. AMP + H2O <=> Adenine + D-Ribose 5-phosphate (R00182, EC 3.2.2.4). Catalysed by AMP nucleosidase: EI983_00540.
* Adenosine <=> Adenine. Adenosine + Orthophosphate <=> Adenine + alpha-D-Ribose 1-phosphate (R01561, EC 2.4.2.1). Catalysed by purine-nucleoside phosphorylase: deoD; purine-nucleoside/S-methyl-5'-thioadenosine phosphorylase / adenosine deaminase: pgeF.
* AMP <=> Adenine. AMP + Diphosphate <=> Adenine + 5-Phospho-alpha-D-ribose 1-diphosphate (R00190, EC 2.4.2.7). Catalysed by adenine phosphoribosyltransferase: EI983_04090, EI983_11065.
* ATP <=> AMP. ATP + H2O <=> AMP + Diphosphate (R00087, EC 3.6.1.9). Catalysed by nucleoside triphosphate diphosphatase: EI983_08050.
* 3',5'-Cyclic AMP <=> AMP. 3',5'-Cyclic AMP + H2O <=> AMP (R00191, EC 3.1.4.53). Catalysed by 3',5'-cyclic-AMP phosphodiesterase: EI983_11620, EI983_13510.
* dATP <=> dADP. dATP + Pyruvate <=> dADP + Phosphoenolpyruvate (R01138, EC 2.7.1.40). Catalysed by pyruvate kinase: pyk.
* dADP <=> dAMP. ATP + dAMP <=> ADP + dADP (R01547, EC 2.7.4.3). Catalysed by adenylate kinase: EI983_04940, EI983_17105.
* dAMP <=> Deoxyadenosine. dAMP + H2O <=> Deoxyadenosine + Orthophosphate (R02088, EC 3.1.3.5, 3.1.3.89). Catalysed by 5'/3'-nucleotidase: surE; 5'-nucleotidase: EI983_18640; 5'-nucleotidase / UDP-sugar diphosphatase: EI983_06355.
* Deoxyadenosine <=> Adenine. Deoxyadenosine + Orthophosphate <=> Adenine + 2-Deoxy-D-ribose 1-phosphate (R02557, EC 2.4.2.1). Catalysed by purine-nucleoside phosphorylase: deoD.
* Sulfite <=> Sulfate. Sulfite + Quinone + H2O <=> Sulfate + Hydroquinone (R11487, EC 1.8.5.6). Catalysed by sulfite dehydrogenase (quinone) subunit SoeA: EI983_17150; sulfite dehydrogenase (quinone) subunit SoeB: EI983_17155; sulfite dehydrogenase (quinone) subunit SoeC: EI983_17160.
* L-Methionine <=> L-Methionine S-oxide. L-Methionine + Thioredoxin disulfide + H2O <=> L-Methionine S-oxide + Thioredoxin (R02025, EC 1.8.4.14). Catalysed by L-methionine (R)-S-oxide reductase: EI983_15195.
* Cob(I)yrinate a,c diamide <=> Adenosyl cobyrinate a,c diamide. Cob(I)yrinate a,c diamide + ATP <=> Adenosyl cobyrinate a,c diamide + Triphosphate (R05220, EC 2.5.1.17). Catalysed by cob(I)alamin adenosyltransferase: EI983_13985; cob(I)alamin adenosyltransferase: cobO.
* Phytyl diphosphate <=> Geranylgeranyl diphosphate. Geranylgeranyl diphosphate + 3 H+ + 3 NADPH <=> Phytyl diphosphate + 3 NADP+ (R02063, EC 1.3.1.83). Catalysed by geranylgeranyl diphosphate/geranylgeranyl-bacteriochlorophyllide a reductase: EI983_05580.
* 1-(5'-Phosphoribosyl)-5-amino-4-imidazolecarboxamide <=> 5-Amino-4-imidazolecarboxyamide. 1-(5'-Phosphoribosyl)-5-amino-4-imidazolecarboxamide + Diphosphate <=> 5-Amino-4-imidazolecarboxyamide + 5-Phospho-alpha-D-ribose 1-diphosphate (R04378, EC 2.4.2.7). Catalysed by adenine phosphoribosyltransferase: EI983_04090, EI983_11065.
* Hypoxanthine <=> Adenine. Adenine + H2O <=> Hypoxanthine + Ammonia (R01244, EC 3.5.4.2). Catalysed by adenine deaminase: ade (EI983_17115).
* Hypoxanthine <=> Deoxyinosine. Deoxyinosine + Orthophosphate <=> Hypoxanthine + 2-Deoxy-D-ribose 1-phosphate (R02748, EC 2.4.2.1). Catalysed by purine-nucleoside phosphorylase: deoD.
* IMP <=> Hypoxanthine. IMP + Diphosphate <=> Hypoxanthine + 5-Phospho-alpha-D-ribose 1-diphosphate (R01132, EC 2.4.2.8). Catalysed by hypoxanthine phosphoribosyltransferase: hpt.
* all-trans-Neurosporene <=> Chloroxanthin. all-trans-Neurosporene + H2O <=> Chloroxanthin (R07532, EC 4.2.1.131). Catalysed by carotenoid 1,2-hydratase: EI983_05415.
* Chloroxanthin <=> 3,4-Dihydrospheroidene. Chloroxanthin + S-Adenosyl-L-methionine <=> 3,4-Dihydrospheroidene + S-Adenosyl-L-homocysteine (R07533, EC 2.1.1.210). Catalysed by demethylspheroidene O-methyltransferase: EI983_05430.
* Chloroxanthin <=> Demethylspheroidene (R07534, EC 1.3.99.27). Catalysed by 1-hydroxycarotenoid 3,4-desaturase: crtI.
* Demethylspheroidene <=> Spheroidene. Demethylspheroidene + S-Adenosyl-L-methionine <=> Spheroidene + S-Adenosyl-L-homocysteine (R07535, EC 2.1.1.210). Catalysed by demethylspheroidene O-methyltransferase: EI983_05430.
* Spheroidene <=> Hydroxyspheroidene. Spheroidene + H2O <=> Hydroxyspheroidene (R07536, EC 4.2.1.131). Catalysed by carotenoid 1,2-hydratase: EI983_05415.
* Hydroxyspheroidene <=> Hydroxyspheroidenone. Hydroxyspheroidene + 2 Oxygen + 4 Reduced ferredoxin + 4 H+ <=> Hydroxyspheroidenone + 3 H2O + 4 Oxidized ferredoxin (R07538, EC 1.14.15.9). Catalysed by spheroidene monooxygenase: EI983_05395.
* Spheroidene <=> Spheroidenone. Spheroidene + 2 Oxygen + 4 Reduced ferredoxin + 4 H+ <=> Spheroidenone + 3 H2O + 4 Oxidized ferredoxin (R07537, EC 1.14.15.9). Catalysed by spheroidene monooxygenase: EI983_05395.
* Spheroidenone <=> Hydroxyspheroidenone. Spheroidenone + H2O <=> Hydroxyspheroidenone (R07539, EC 4.2.1.131). Catalysed by carotenoid 1,2-hydratase: EI983_05415.
* Dimethylallyl diphosphate <=> tRNA containing 6-isopentenyladenosine. Dimethylallyl diphosphate + tRNA adenine <=> Diphosphate + tRNA containing 6-isopentenyladenosine (R01122, EC 2.5.1.75). Catalysed by tRNA dimethylallyltransferase: miaA (EI983_09965).
* D-Fructose 1-phosphate <=> Glycerone phosphate. D-Fructose 1-phosphate <=> Glycerone phosphate + D-Glyceraldehyde (R02568, EC 4.1.2.13). Catalysed by fructose-bisphosphate aldolase, class I: EI983_10855.
* D-Mannose <=> D-Mannose 6-phosphate. Protein N(pi)-phospho-L-histidine + D-Mannose <=> Protein histidine + D-Mannose 6-phosphate (R02630, EC 2.7.1.191). Catalysed by mannose PTS system EIIA component: EI983_14215.
* beta-D-Glucose <=> beta-D-Glucose 6-phosphate. ATP + beta-D-Glucose <=> ADP + beta-D-Glucose 6-phosphate (R01600, EC 2.7.1.2). Catalysed by glucokinase: EI983_15740.
* CTP <=> CMP. CTP + H2O <=> CMP + Diphosphate (R00515, EC 3.6.1.9, 3.6.1.-). Catalysed by nucleoside triphosphate diphosphatase: EI983_08050; nucleoside triphosphate pyrophosphatase: maf (EI983_02380), maf (EI983_18520).
* CMP <=> Cytidine. CMP + H2O <=> Cytidine + Orthophosphate (R00511, EC 3.1.3.5). Catalysed by 5'/3'-nucleotidase: surE; 5'-nucleotidase / UDP-sugar diphosphatase: EI983_06355.
* Cytidine <=> Uridine. Cytidine + H2O <=> Uridine + Ammonia (R01878, EC 3.5.4.5). Catalysed by cytidine deaminase: EI983_13090.
* Uracil <=> Cytosine. Cytosine + H2O <=> Uracil + Ammonia (R00974, EC 3.5.4.1). Catalysed by cytosine/creatinine deaminase: EI983_14265.
* Uracil <=> Pseudouridine 5'-phosphate. Uracil + D-Ribose 5-phosphate <=> Pseudouridine 5'-phosphate + H2O (R01055, EC 4.2.1.70). Catalysed by pseudouridylate synthase: EI983_09040.
* CDP <=> CMP. ATP + CMP <=> ADP + CDP (R00512, EC 2.7.4.25). Catalysed by CMP/dCMP kinase: EI983_03725.
* dCTP <=> dUTP. dCTP + H2O <=> dUTP + Ammonia (R02325, EC 3.5.4.13). Catalysed by dCTP deaminase: EI983_10210.
* dUDP <=> dUMP. ATP + dUMP <=> ADP + dUDP (R02098, EC 2.7.4.9). Catalysed by dTMP kinase: tmk.
* (S)-5-Amino-3-oxohexanoic acid <=> L-3-Aminobutyryl-CoA. (S)-5-Amino-3-oxohexanoic acid + Acetyl-CoA <=> L-3-Aminobutyryl-CoA + Acetoacetate (R10564, EC 2.3.1.247). Catalysed by 3-keto-5-aminohexanoate cleavage enzyme: EI983_11195.
* D-Lysine <=> 6-Amino-2-oxohexanoate. D-Lysine + 2-Oxo acid <=> 6-Amino-2-oxohexanoate + D-Amino acid (R02851, EC 2.6.1.21). Catalysed by D-alanine transaminase: EI983_00690.
* L-Serine <=> Dehydroalanine. L-Serine <=> Dehydroalanine + H2O (R00590, EC 4.3.1.17). Catalysed by L-serine dehydratase: EI983_16450.
* L-Serine <=> 5,10-Methylenetetrahydromethanopterin. L-Serine + 5,6,7,8-Tetrahydromethanopterin <=> 5,10-Methylenetetrahydromethanopterin + Glycine + H2O (R09099, EC 2.1.2.1). Catalysed by glycine hydroxymethyltransferase: EI983_12280, EI983_13115.
* N-Acetyl-D-glucosamine <=> N-Acetyl-alpha-D-glucosamine 1-phosphate. N-Acetyl-D-glucosamine + ATP <=> N-Acetyl-alpha-D-glucosamine 1-phosphate + ADP (R08968, EC 2.7.1.162, 2.7.1.-). Catalysed by N-acetylmuramate 1-kinase: EI983_18605.
* Chitobiose <=> N-Acetyl-D-glucosamine. Chitobiose + H2O <=> 2 N-Acetyl-D-glucosamine (R00022, EC 3.2.1.52). Catalysed by beta-N-acetylhexosaminidase: EI983_10225.
* Uroporphyrinogen I <=> Coproporphyrinogen I. Uroporphyrinogen I <=> Coproporphyrinogen I + 4 CO2 (R04972, EC 4.1.1.37). Catalysed by uroporphyrinogen decarboxylase: EI983_01750.
* Protoporphyrin <=> Magnesium protoporphyrin. ATP + Protoporphyrin + Magnesium cation + H2O <=> ADP + Orthophosphate + Magnesium protoporphyrin + 2 H+ (R03877, EC 6.6.1.1). Catalysed by magnesium chelatase subunit H: EI983_05540; magnesium chelatase subunit D: EI983_05385; magnesium chelatase subunit I: bchI (EI983_05390).
* Magnesium protoporphyrin <=> Magnesium protoporphyrin monomethyl ester. S-Adenosyl-L-methionine + Magnesium protoporphyrin <=> S-Adenosyl-L-homocysteine + Magnesium protoporphyrin monomethyl ester (R04237, EC 2.1.1.11). Catalysed by magnesium-protoporphyrin O-methyltransferase: EI983_05530.
* Links NADPH + Magnesium protoporphyrin monomethyl ester and NADP+ + Divinylprotochlorophyllide. Magnesium protoporphyrin monomethyl ester + 3 NADPH + 3 H+ + 3 Oxygen <=> Divinylprotochlorophyllide + 3 NADP+ + 5 H2O (R10068, EC 1.14.13.81). Catalysed by magnesium-protoporphyrin IX monomethyl ester (oxidative) cyclase: acsF (EI983_05500).
* Divinylprotochlorophyllide <=> Protochlorophyllide. Divinylprotochlorophyllide + 2 H+ <=> Protochlorophyllide (R06271). Catalysed by divinyl protochlorophyllide a 8-vinyl-reductase: bchJ (EI983_06210).
* Chlorophyllide <=> Chlorophyll a. Chlorophyllide + Phytyl diphosphate <=> Chlorophyll a + Diphosphate (R06284, EC 2.5.1.62). Catalysed by chlorophyll/bacteriochlorophyll a synthase: chlG (EI983_05570).
* Protochlorophyllide <=> Chlorophyllide. Chlorophyllide + Oxidized ferredoxin + 2 ADP + 2 Orthophosphate <=> Protochlorophyllide + Reduced ferredoxin + 2 ATP + 2 H2O (R06282, EC 1.3.7.7). Catalysed by light-independent protochlorophyllide reductase subunit L: EI983_05535; light-independent protochlorophyllide reductase subunit N: EI983_05550; light-independent protochlorophyllide reductase subunit B: EI983_05545.
* Heme <=> Heme O. Heme + H2O + trans,trans-Farnesyl diphosphate <=> Heme O + Diphosphate (R07411, EC 2.5.1.141). Catalysed by heme o synthase: EI983_04370.
* Heme O <=> Heme A. Heme O + H2O + 2 Acceptor <=> Heme A + 2 Reduced acceptor (R07412, EC 1.17.99.9). Catalysed by heme a synthase: EI983_09670.

The pathway described above: Metabolic pathways - Roseovarius faecimaris
KEGG pathway rom01100
